Glycerophospholipid metabolism in Escherichia coli str. K-12 substr. MG1655 (part 2 of 2)
Subsystem of OSuccModel (HelgeMonsson/MasterThesis), a genome-scale metabolic model of Escherichia coli str. K-12 substr. MG1655. It holds 248 reactions and 26 genes.
The model file names no subsystems; reactions are grouped by the subsystem or pathway that their identifiers have in BiGG, VMH, KEGG or MetaCyc, so a group may be only a fragment of its pathway.

- Applipoprotein + Phosphatidylethanolamine (dihexadecanoyl, n-C16:0) → 2-Acyl-sn-glycero-3-phosphoethanolamine (n-C16:0) + Lipoprotein in the periplasm. Apolipoprotein N-acyltransferase (phosphatidylethanolamine, periplasm), encoded by lpp and lnt.
- Acetol cytosol + H+ + NADH → (R)-Propane-1,2-diol + NAD+ in the cytosol. Aldose reductase (acetol), encoded by gldA.
- Sn-Glycero-3-phosphocholine + H2O → Choline + Glycerol 3-phosphate + H+ in the cytosol. Glycerophosphodiester phosphodiesterase (Glycerophosphocholine) (EC 3.1.4.2, 3.1.4.46), encoded by ugpQ.
- Sn-Glycero-3-phosphocholine + H2O → Choline + Glycerol 3-phosphate + H+ in the periplasm. Glycerophosphodiester phosphodiesterase (Glycerophosphocholine) (EC 3.1.4.2, 3.1.4.46), encoded by glpQ.
- Glycerophosphoserine + H2O → Glycerol 3-phosphate + H+ + L-Serine in the cytosol. Glycerophosphodiester phosphodiesterase (Glycerophosphoserine) (EC 3.1.4.46), encoded by ugpQ.
- Glycerophosphoserine + H2O → Glycerol 3-phosphate + H+ + L-Serine in the periplasm. Glycerophosphodiester phosphodiesterase (Glycerophosphoserine) (EC 3.1.4.46), encoded by glpQ.
- Sn-Glycero-3-phospho-1-inositol + H2O → Glycerol 3-phosphate + H+ + Myo-Inositol in the cytosol. Glycerophosphodiester phosphodiesterase (Glycerophosphoinositol) (EC 3.1.4.44), encoded by ugpQ.
- Sn-Glycero-3-phospho-1-inositol + H2O → Glycerol 3-phosphate + H+ + Myo-Inositol in the periplasm. Glycerophosphodiester phosphodiesterase (Glycerophosphoinositol) (EC 3.1.4.44), encoded by glpQ.
- 2-dodecanoyl-sn-glycerol 3-phosphate + H2O → Dodecanoate (n-C12:0) + Glycerol 3-phosphate + 2 H+ in the cytosol. Lysophospholipase L2 (2-acylglycerophosphotidate, n-C12:0) (EC 3.1.1.5), encoded by pldB.
- 2-tetradecanoyl-sn-glycerol 3-phosphate + H2O → Glycerol 3-phosphate + 2 H+ + Tetradecanoate (n-C14:0) in the cytosol. Lysophospholipase L2 (2-acylglycerophosphotidate, n-C14:0) (EC 3.1.1.5), encoded by pldB.
- 2-tetradec-7-enoyl-sn-glycerol 3-phosphate + H2O → Glycerol 3-phosphate + 2 H+ + Tetradecenoate (n-C14:1) in the cytosol. Lysophospholipase L2 (2-acylglycerophosphotidate, n-C14:1) (EC 3.1.1.5), encoded by pldB.
- 2-hexadecanoyl-sn-glycerol 3-phosphate + H2O → Glycerol 3-phosphate + 2 H+ + Hexadecanoate (n-C16:0) in the cytosol. Lysophospholipase L2 (2-acylglycerophosphotidate, n-C16:0) (EC 3.1.1.5), encoded by pldB.
- 2-hexadec-9-enoyl-sn-glycerol 3-phosphate + H2O → Glycerol 3-phosphate + 2 H+ + Hexadecenoate (n-C16:1) in the cytosol. Lysophospholipase L2 (2-acylglycerophosphotidate, n-C16:1), encoded by pldB.
- 2-octadecanoyl-sn-glycerol 3-phosphate + H2O → Glycerol 3-phosphate + 2 H+ + Octadecanoate (n-C18:0) in the cytosol. Lysophospholipase L2 (2-acylglycerophosphotidate, n-C18:0) (EC 3.1.1.5), encoded by pldB.
- 2-octadec-11-enoyl-sn-glycerol 3-phosphate + H2O → Glycerol 3-phosphate + 2 H+ + Octadecenoate (n-C18:1) in the cytosol. Lysophospholipase L2 (2-acylglycerophosphotidate, n-C18:1), encoded by pldB.
- 2-Acyl-sn-glycero-3-phosphoethanolamine (n-C12:0) + H2O → Dodecanoate (n-C12:0) + Sn-Glycero-3-phosphoethanolamine + H+ in the cytosol. Lysophospholipase L2 (2-acylglycerophosphoethanolamine, n-C12:0), encoded by pldB.
- 2-Acyl-sn-glycero-3-phosphoethanolamine (n-C14:0) + H2O → Sn-Glycero-3-phosphoethanolamine + H+ + Tetradecanoate (n-C14:0) in the cytosol. Lysophospholipase L2 (2-acylglycerophosphoethanolamine, n-C14:0), encoded by pldB.
- 2-Acyl-sn-glycero-3-phosphoethanolamine (n-C14:1) + H2O → Sn-Glycero-3-phosphoethanolamine + H+ + Tetradecenoate (n-C14:1) in the cytosol. Lysophospholipase L2 (2-acylglycerophosphoethanolamine, n-C14:1), encoded by pldB.
- 2-Acyl-sn-glycero-3-phosphoethanolamine (n-C16:0) + H2O → Sn-Glycero-3-phosphoethanolamine + H+ + Hexadecanoate (n-C16:0) in the cytosol. Lysophospholipase L2 (2-acylglycerophosphoethanolamine, n-C16:0) (EC 3.1.1.5), encoded by pldB.
- 2-Acyl-sn-glycero-3-phosphoethanolamine (n-C16:1) + H2O → Sn-Glycero-3-phosphoethanolamine + H+ + Hexadecenoate (n-C16:1) in the cytosol. Lysophospholipase L2 (2-acylglycerophosphoethanolamine, n-C16:1), encoded by pldB.
- 2-Acyl-sn-glycero-3-phosphoethanolamine (n-C18:0) + H2O → Sn-Glycero-3-phosphoethanolamine + H+ + Octadecanoate (n-C18:0) in the cytosol. Lysophospholipase L2 (2-acylglycerophosphoethanolamine, n-C18:0) (EC 3.1.1.5), encoded by pldB.
- 2-Acyl-sn-glycero-3-phosphoethanolamine (n-C18:1) + H2O → Sn-Glycero-3-phosphoethanolamine + H+ + Octadecenoate (n-C18:1) in the cytosol. Lysophospholipase L2 (2-acylglycerophosphoethanolamine, n-C18:1), encoded by pldB.
- 2-Acyl-sn-glycero-3-phosphoglycerol (n-C12:0) + H2O → Dodecanoate (n-C12:0) + Glycerophosphoglycerol + H+ in the cytosol. Lysophospholipase L2 (2-acylglycerophosphoglycerol, n-C12:0), encoded by pldB.
- 2-Acyl-sn-glycero-3-phosphoglycerol (n-C14:0) + H2O → Glycerophosphoglycerol + H+ + Tetradecanoate (n-C14:0) in the cytosol. Lysophospholipase L2 (2-acylglycerophosphoglycerol, n-C14:0), encoded by pldB.
- 2-Acyl-sn-glycero-3-phosphoglycerol (n-C14:1) + H2O → Glycerophosphoglycerol + H+ + Tetradecenoate (n-C14:1) in the cytosol. Lysophospholipase L2 (2-acylglycerophosphoglycerol, n-C14:1), encoded by pldB.
- 2-Acyl-sn-glycero-3-phosphoglycerol (n-C16:0) + H2O → Glycerophosphoglycerol + H+ + Hexadecanoate (n-C16:0) in the cytosol. Lysophospholipase L2 (2-acylglycerophosphoglycerol, n-C16:0), encoded by pldB.
- 2-Acyl-sn-glycero-3-phosphoglycerol (n-C16:1) + H2O → Glycerophosphoglycerol + H+ + Hexadecenoate (n-C16:1) in the cytosol. Lysophospholipase L2 (2-acylglycerophosphoglycerol, n-C16:1), encoded by pldB.
- 2-Acyl-sn-glycero-3-phosphoglycerol (n-C18:0) + H2O → Glycerophosphoglycerol + H+ + Octadecanoate (n-C18:0) in the cytosol. Lysophospholipase L2 (2-acylglycerophosphoglycerol, n-C18:0), encoded by pldB.
- 2-Acyl-sn-glycero-3-phosphoglycerol (n-C18:1) + H2O → Glycerophosphoglycerol + H+ + Octadecenoate (n-C18:1) in the cytosol. Lysophospholipase L2 (2-acylglycerophosphoglycerol, n-C18:1), encoded by pldB.
- H2O + Phosphatidylglycerophosphate (didodecanoyl, n-C12:0) → Phosphatidylglycerol (didodecanoyl, n-C12:0) + Phosphate in the periplasm. Phosphatidylglycerol phosphate phosphatase (periplasm, n-C14:0) (EC 3.1.3.27), encoded by pgpA or pgpB.
- 2 Phosphatidylglycerol (didodecanoyl, n-C12:0) ⇌ Cardiolipin (tetradodecanoyl, n-C12:0) + Glycerol in the periplasm. Cardiolipin synthase (periplasmic, n-C12:0), encoded by clsB or clsA.
- Cardiolipin (tetradodecanoyl, n-C12:0) + H2O → H+ + 1,2-didodecanoyl-sn-glycerol 3-phosphate + Phosphatidylglycerol (didodecanoyl, n-C12:0) in the periplasm. Cardiolipin hydrolase (periplasm, n-C12:0), no gene assigned.
- H2O + 1,2-didodecanoyl-sn-glycerol 3-phosphate → 1,2-Diacyl-sn-glycerol (didodecanoyl, n-C12:0) + Phosphate in the periplasm. Phosphatidate phosphatase (periplasmic, n-C12:0), encoded by pgpB.
- H2O + 1,2-didodecanoyl-sn-glycerol 3-phosphate → 2-dodecanoyl-sn-glycerol 3-phosphate + Dodecanoate (n-C12:0) in the periplasm. Phospholipase A1 (phosphatidate, n-C12:0) (periplasm) (EC 3.1.1.32), encoded by pldA.
- H2O + 1,2-didodecanoyl-sn-glycerol 3-phosphate → 1-dodecanoyl-sn-glycerol 3-phosphate + Dodecanoate (n-C12:0) + H+ in the periplasm. Phospholipase A2 (phosphatidate, n-C12:0) (periplasm) (EC 3.1.1.4), encoded by pldA.
- 1-dodecanoyl-sn-glycerol 3-phosphate + H2O → Dodecanoate (n-C12:0) + Glycerol 3-phosphate + H+ in the periplasm. Lysophospholipase L1 (2-acylglycerophosphotidate, n-C12:0) (periplasm) (EC 3.1.1.5), encoded by tesA.
- H2O + Phosphatidylglycerol (didodecanoyl, n-C12:0) → 2-Acyl-sn-glycero-3-phosphoglycerol (n-C12:0) + Dodecanoate (n-C12:0) + H+ in the periplasm. Phospholipase A1 (phosphatidylglycerol, n-C12:0) (periplasm), encoded by pldA.
- H2O + Phosphatidylglycerol (didodecanoyl, n-C12:0) → 1-Acyl-sn-glycero-3-phosphoglycerol (n-C12:0) + Dodecanoate (n-C12:0) + H+ in the periplasm. Phospholipase A2 (phosphatidylglycerol, n-C12:0) (periplasm), encoded by pldA.
- 1-Acyl-sn-glycero-3-phosphoglycerol (n-C12:0) + H2O → Dodecanoate (n-C12:0) + Glycerophosphoglycerol + H+ in the periplasm. Lysophospholipase L1 (2-acylglycerophosphoglycerol, n-C12:0) (periplasm), encoded by tesA.
- Glycerophosphoglycerol + H2O → Glycerol 3-phosphate + Glycerol + H+ in the periplasm. Glycerophosphodiester phosphodiesterase (Glycerophosphoglycerol) (EC 3.1.4.46), encoded by glpQ.
- 2 Phosphatidylglycerol (ditetradecanoyl, n-C14:0) ⇌ Cardiolipin (tetratetradecanoyl, n-C14:0) + Glycerol in the periplasm. Cardiolipin synthase (periplasmic, n-C14:0), encoded by clsA or clsB.
- Cardiolipin (tetratetradecanoyl, n-C14:0) + H2O → H+ + 1,2-ditetradecanoyl-sn-glycerol 3-phosphate + Phosphatidylglycerol (ditetradecanoyl, n-C14:0) in the periplasm. Cardiolipin hydrolase (periplasm, n-C14:0), no gene assigned.
- H2O + 1,2-ditetradecanoyl-sn-glycerol 3-phosphate → 1,2-Diacyl-sn-glycerol (ditetradecanoyl, n-C14:0) + Phosphate in the periplasm. Phosphatidate phosphatase (periplasmic, n-C14:0), encoded by pgpB.
- H2O + 1,2-ditetradecanoyl-sn-glycerol 3-phosphate → 2-tetradecanoyl-sn-glycerol 3-phosphate + Tetradecanoate (n-C14:0) in the periplasm. Phospholipase A1 (phosphatidate, n-C14:0) (periplasm) (EC 3.1.1.32), encoded by pldA.
- H2O + 1,2-ditetradecanoyl-sn-glycerol 3-phosphate → 1-tetradecanoyl-sn-glycerol 3-phosphate + H+ + Tetradecanoate (n-C14:0) in the periplasm. Phospholipase A2 (phosphatidate, n-C14:0) (periplasm) (EC 3.1.1.4), encoded by pldA.
- 1-tetradecanoyl-sn-glycerol 3-phosphate + H2O → Glycerol 3-phosphate + H+ + Tetradecanoate (n-C14:0) in the periplasm. Lysophospholipase L1 (2-acylglycerophosphotidate, n-C14:0) (periplasm) (EC 3.1.1.5), encoded by tesA.
- H2O + Phosphatidylglycerol (ditetradecanoyl, n-C14:0) → 2-Acyl-sn-glycero-3-phosphoglycerol (n-C14:0) + H+ + Tetradecanoate (n-C14:0) in the periplasm. Phospholipase A1 (phosphatidylglycerol, n-C14:0) (periplasm), encoded by pldA.
- H2O + Phosphatidylglycerol (ditetradecanoyl, n-C14:0) → 1-Acyl-sn-glycero-3-phosphoglycerol (n-C14:0) + H+ + Tetradecanoate (n-C14:0) in the periplasm. Phospholipase A2 (phosphatidylglycerol, n-C14:0) (periplasm), encoded by pldA.
- 1-Acyl-sn-glycero-3-phosphoglycerol (n-C14:0) + H2O → Glycerophosphoglycerol + H+ + Tetradecanoate (n-C14:0) in the periplasm. Lysophospholipase L1 (2-acylglycerophosphoglycerol, n-C14:0) (periplasm), encoded by tesA.
- 2 Phosphatidylglycerol (ditetradec-7-enoyl, n-C14:1) ⇌ Cardiolipin (tetratetradec-7-enoyl, n-C14:1) + Glycerol in the periplasm. Cardiolipin synthase (periplasmic, n-C14:1), encoded by clsA or clsB.
- Cardiolipin (tetratetradec-7-enoyl, n-C14:1) + H2O → H+ + 1,2-ditetradec-7-enoyl-sn-glycerol 3-phosphate + Phosphatidylglycerol (ditetradec-7-enoyl, n-C14:1) in the periplasm. Cardiolipin hydrolase (periplasm, n-C14:1), no gene assigned.
- H2O + 1,2-ditetradec-7-enoyl-sn-glycerol 3-phosphate → 1,2-Diacyl-sn-glycerol (ditetradec-7-enoyl, n-C14:1) + Phosphate in the periplasm. Phosphatidate phosphatase (periplasmic, n-C14:1), encoded by pgpB.
- H2O + 1,2-ditetradec-7-enoyl-sn-glycerol 3-phosphate → 2-tetradec-7-enoyl-sn-glycerol 3-phosphate + Tetradecenoate (n-C14:1) in the periplasm. Phospholipase A1 (phosphatidate, n-C14:1) (periplasm) (EC 3.1.1.32), encoded by pldA.
- H2O + 1,2-ditetradec-7-enoyl-sn-glycerol 3-phosphate → 1-tetradec-7-enoyl-sn-glycerol 3-phosphate + H+ + Tetradecenoate (n-C14:1) in the periplasm. Phospholipase A2 (phosphatidate, n-C14:1) (periplasm) (EC 3.1.1.4), encoded by pldA.
- 1-tetradec-7-enoyl-sn-glycerol 3-phosphate + H2O → Glycerol 3-phosphate + H+ + Tetradecenoate (n-C14:1) in the periplasm. Lysophospholipase L1 (2-acylglycerophosphotidate, n-C14:1) (periplasm) (EC 3.1.1.5), encoded by tesA.
- H2O + Phosphatidylglycerol (ditetradec-7-enoyl, n-C14:1) → 2-Acyl-sn-glycero-3-phosphoglycerol (n-C14:1) + H+ + Tetradecenoate (n-C14:1) in the periplasm. Phospholipase A1 (phosphatidylglycerol, n-C14:1) (periplasm), encoded by pldA.
- H2O + Phosphatidylglycerol (ditetradec-7-enoyl, n-C14:1) → 1-Acyl-sn-glycero-3-phosphoglycerol (n-C14:1) + H+ + Tetradecenoate (n-C14:1) in the periplasm. Phospholipase A2 (phosphatidylglycerol, n-C14:1) (periplasm), encoded by pldA.
- 1-Acyl-sn-glycero-3-phosphoglycerol (n-C14:1) + H2O → Glycerophosphoglycerol + H+ + Tetradecenoate (n-C14:1) in the periplasm. Lysophospholipase L1 (2-acylglycerophosphoglycerol, n-C14:1) (periplasm), encoded by tesA.
- 2 Phosphatidylglycerol (dihexadecanoyl, n-C16:0) ⇌ Cardiolipin (tetrahexadecanoyl, n-C16:0) + Glycerol in the periplasm. Cardiolipin synthase (periplasmic, n-C16:0), encoded by clsB or clsA.
- Cardiolipin (tetrahexadecanoyl, n-C16:0) + H2O → H+ + 1,2-dihexadecanoyl-sn-glycerol 3-phosphate + Phosphatidylglycerol (dihexadecanoyl, n-C16:0) in the periplasm. Cardiolipin hydrolase (periplasm, n-C16:0), no gene assigned.
- H2O + 1,2-dihexadecanoyl-sn-glycerol 3-phosphate → 1,2-Diacyl-sn-glycerol (dihexadecanoyl, n-C16:0) + Phosphate in the periplasm. Phosphatidate phosphatase (periplasmic, n-C16:0) (EC 3.1.3.4), encoded by pgpB.
- H2O + 1,2-dihexadecanoyl-sn-glycerol 3-phosphate → 2-hexadecanoyl-sn-glycerol 3-phosphate + Hexadecanoate (n-C16:0) in the periplasm. Phospholipase A1 (phosphatidate, n-C16:0) (periplasm) (EC 3.1.1.32), encoded by pldA.
- H2O + 1,2-dihexadecanoyl-sn-glycerol 3-phosphate → 1-hexadecanoyl-sn-glycerol 3-phosphate + H+ + Hexadecanoate (n-C16:0) in the periplasm. Phospholipase A2 (phosphatidate, n-C16:0) (periplasm) (EC 3.1.1.4), encoded by pldA.
- 1-hexadecanoyl-sn-glycerol 3-phosphate + H2O → Glycerol 3-phosphate + H+ + Hexadecanoate (n-C16:0) in the periplasm. Lysophospholipase L1 (2-acylglycerophosphotidate, n-C16:0) (periplasm) (EC 3.1.1.5), encoded by tesA.
- Applipoprotein + Phosphatidylglycerol (dihexadecanoyl, n-C16:0) → 2-Acyl-sn-glycero-3-phosphoglycerol (n-C16:0) + Lipoprotein in the periplasm. Apolipoprotein N-acyltransferase (phosphatidylglycerol, periplasm), encoded by lpp and lnt.
- H2O + Phosphatidylglycerol (dihexadecanoyl, n-C16:0) → 2-Acyl-sn-glycero-3-phosphoglycerol (n-C16:0) + H+ + Hexadecanoate (n-C16:0) in the periplasm. Phospholipase A1 (phosphatidylglycerol, n-C16:0) (periplasm), encoded by pldA.
- H2O + Phosphatidylglycerol (dihexadecanoyl, n-C16:0) → 1-Acyl-sn-glycero-3-phosphoglycerol (n-C16:0) + H+ + Hexadecanoate (n-C16:0) in the periplasm. Phospholipase A2 (phosphatidylglycerol, n-C16:0) (periplasm), encoded by pldA.
- 1-Acyl-sn-glycero-3-phosphoglycerol (n-C16:0) + H2O → Glycerophosphoglycerol + H+ + Hexadecanoate (n-C16:0) in the periplasm. Lysophospholipase L1 (2-acylglycerophosphoglycerol, n-C16:0) (periplasm), encoded by tesA.
- 2 Phosphatidylglycerol (dihexadec-9-enoyl, n-C16:1) ⇌ Cardiolipin (tetrahexadec-9-enoyl, n-C16:1) + Glycerol in the periplasm. Cardiolipin synthase (periplasmic, n-C16:1), encoded by clsA or clsB.
- Cardiolipin (tetrahexadec-9-enoyl, n-C16:1) + H2O → H+ + 1,2-dihexadec-9-enoyl-sn-glycerol 3-phosphate + Phosphatidylglycerol (dihexadec-9-enoyl, n-C16:1) in the periplasm. Cardiolipin hydrolase (periplasm, n-C16:1), no gene assigned.
- H2O + 1,2-dihexadec-9-enoyl-sn-glycerol 3-phosphate → 1,2-Diacyl-sn-glycerol (dihexadec-9-enoyl, n-C16:1) + Phosphate in the periplasm. Phosphatidate phosphatase (periplasmic, n-C16:1), encoded by pgpB.
- H2O + 1,2-dihexadec-9-enoyl-sn-glycerol 3-phosphate → 2-hexadec-9-enoyl-sn-glycerol 3-phosphate + Hexadecenoate (n-C16:1) in the periplasm. Phospholipase A1 (phosphatidate, n-C16:1) (periplasm), encoded by pldA.
- H2O + 1,2-dihexadec-9-enoyl-sn-glycerol 3-phosphate → 1-hexadec-9-enoyl-sn-glycerol 3-phosphate + H+ + Hexadecenoate (n-C16:1) in the periplasm. Phospholipase A2 (phosphatidate, n-C16:1) (periplasm), encoded by pldA.
- 1-hexadec-9-enoyl-sn-glycerol 3-phosphate + H2O → Glycerol 3-phosphate + H+ + Hexadecenoate (n-C16:1) in the periplasm. Lysophospholipase L1 (2-acylglycerophosphotidate, n-C16:1) (periplasm), encoded by tesA.
- H2O + Phosphatidylglycerol (dihexadec-9-enoyl, n-C16:1) → 2-Acyl-sn-glycero-3-phosphoglycerol (n-C16:1) + H+ + Hexadecenoate (n-C16:1) in the periplasm. Phospholipase A1 (phosphatidylglycerol, n-C16:1) (periplasm), encoded by pldA.
- H2O + Phosphatidylglycerol (dihexadec-9-enoyl, n-C16:1) → 1-Acyl-sn-glycero-3-phosphoglycerol (n-C16:1) + H+ + Hexadecenoate (n-C16:1) in the periplasm. Phospholipase A2 (phosphatidylglycerol, n-C16:1) (periplasm), encoded by pldA.
- 1-Acyl-sn-glycero-3-phosphoglycerol (n-C16:1) + H2O → Glycerophosphoglycerol + H+ + Hexadecenoate (n-C16:1) in the periplasm. Lysophospholipase L1 (2-acylglycerophosphoglycerol, n-C16:1) (periplasm), encoded by tesA.
- 2 Phosphatidylglycerol (dioctadecanoyl, n-C18:0) ⇌ Cardiolipin (tetraoctadecanoyl, n-C18:0) + Glycerol in the periplasm. Cardiolipin synthase (periplasmic, n-C18:0), encoded by clsA or clsB.
- Cardiolipin (tetraoctadecanoyl, n-C18:0) + H2O → H+ + 1,2-dioctadecanoyl-sn-glycerol 3-phosphate + Phosphatidylglycerol (dioctadecanoyl, n-C18:0) in the periplasm. Cardiolipin hydrolase (periplasm, n-C18:0), no gene assigned.
- H2O + 1,2-dioctadecanoyl-sn-glycerol 3-phosphate → 1,2-Diacyl-sn-glycerol (dioctadecanoyl, n-C18:0) + Phosphate in the periplasm. Phosphatidate phosphatase (periplasmic, n-C18:0), encoded by pgpB.
- H2O + 1,2-dioctadecanoyl-sn-glycerol 3-phosphate → 2-octadecanoyl-sn-glycerol 3-phosphate + Octadecanoate (n-C18:0) in the periplasm. Phospholipase A1 (phosphatidate, n-C18:0) (periplasm) (EC 3.1.1.32), encoded by pldA.
- H2O + 1,2-dioctadecanoyl-sn-glycerol 3-phosphate → 1-octadecanoyl-sn-glycerol 3-phosphate + H+ + Octadecanoate (n-C18:0) in the periplasm. Phospholipase A2 (phosphatidate, n-C18:0) (periplasm) (EC 3.1.1.4), encoded by pldA.
- 1-octadecanoyl-sn-glycerol 3-phosphate + H2O → Glycerol 3-phosphate + H+ + Octadecanoate (n-C18:0) in the periplasm. Lysophospholipase L1 (2-acylglycerophosphotidate, n-C18:0) (periplasm) (EC 3.1.1.5), encoded by tesA.
- H2O + Phosphatidylglycerol (dioctadecanoyl, n-C18:0) → 2-Acyl-sn-glycero-3-phosphoglycerol (n-C18:0) + H+ + Octadecanoate (n-C18:0) in the periplasm. Phospholipase A1 (phosphatidylglycerol, n-C18:0) (periplasm), encoded by pldA.
- H2O + Phosphatidylglycerol (dioctadecanoyl, n-C18:0) → 1-Acyl-sn-glycero-3-phosphoglycerol (n-C18:0) + H+ + Octadecanoate (n-C18:0) in the periplasm. Phospholipase A2 (phosphatidylglycerol, n-C18:0) (periplasm), encoded by pldA.
- 1-Acyl-sn-glycero-3-phosphoglycerol (n-C18:0) + H2O → Glycerophosphoglycerol + H+ + Octadecanoate (n-C18:0) in the periplasm. Lysophospholipase L1 (2-acylglycerophosphoglycerol, n-C18:0) (periplasm), encoded by tesA.
- 2 Phosphatidylglycerol (dioctadec-11-enoyl, n-C18:1) ⇌ Cardiolipin (tetraoctadec-11-enoyl, n-C18:1) + Glycerol in the periplasm. Cardiolipin synthase (periplasmic, n-C18:1), encoded by clsA or clsB.
- Cardiolipin (tetraoctadec-11-enoyl, n-C18:1) + H2O → H+ + 1,2-dioctadec-11-enoyl-sn-glycerol 3-phosphate + Phosphatidylglycerol (dioctadec-11-enoyl, n-C18:1) in the periplasm. Cardiolipin hydrolase (periplasm, n-C18:1), no gene assigned.
- H2O + 1,2-dioctadec-11-enoyl-sn-glycerol 3-phosphate → 1,2-Diacyl-sn-glycerol (dioctadec-11-enoyl, n-C18:1) + Phosphate in the periplasm. Phosphatidate phosphatase (periplasmic, n-C18:1), encoded by pgpB.
- H2O + 1,2-dioctadec-11-enoyl-sn-glycerol 3-phosphate → 2-octadec-11-enoyl-sn-glycerol 3-phosphate + Octadecenoate (n-C18:1) in the periplasm. Phospholipase A1 (phosphatidate, n-C18:1) (periplasm), encoded by pldA.
- H2O + 1,2-dioctadec-11-enoyl-sn-glycerol 3-phosphate → 1-octadec-11-enoyl-sn-glycerol 3-phosphate + H+ + Octadecenoate (n-C18:1) in the periplasm. Phospholipase A2 (phosphatidate, n-C18:1) (periplasm), encoded by pldA.
- 1-octadec-11-enoyl-sn-glycerol 3-phosphate + H2O → Glycerol 3-phosphate + H+ + Octadecenoate (n-C18:1) in the periplasm. Lysophospholipase L1 (2-acylglycerophosphotidate, n-C18:1) (periplasm), encoded by tesA.
- H2O + Phosphatidylglycerol (dioctadec-11-enoyl, n-C18:1) → 2-Acyl-sn-glycero-3-phosphoglycerol (n-C18:1) + H+ + Octadecenoate (n-C18:1) in the periplasm. Phospholipase A1 (phosphatidylglycerol, n-C18:1) (periplasm), encoded by pldA.
- H2O + Phosphatidylglycerol (dioctadec-11-enoyl, n-C18:1) → 1-Acyl-sn-glycero-3-phosphoglycerol (n-C18:1) + H+ + Octadecenoate (n-C18:1) in the periplasm. Phospholipase A2 (phosphatidylglycerol, n-C18:1) (periplasm), encoded by pldA.
- 1-Acyl-sn-glycero-3-phosphoglycerol (n-C18:1) + H2O → Glycerophosphoglycerol + H+ + Octadecenoate (n-C18:1) in the periplasm. Lysophospholipase L1 (2-acylglycerophosphoglycerol, n-C18:1) (periplasm), encoded by tesA.
- H2O + Phosphatidylglycerophosphate (ditetradecanoyl, n-C14:0) → Phosphatidylglycerol (ditetradecanoyl, n-C14:0) + Phosphate in the periplasm. Phosphatidylglycerol phosphate phosphatase (periplasm, n-C14:0), encoded by pgpA or pgpB.
- H2O + Phosphatidylglycerophosphate (ditetradec-7-enoyl, n-C14:1) → Phosphatidylglycerol (ditetradec-7-enoyl, n-C14:1) + Phosphate in the periplasm. Phosphatidylglycerol phosphate phosphatase (periplasm, n-C14:1), encoded by pgpA or pgpB.
- H2O + Phosphatidylglycerophosphate (dihexadecanoyl, n-C16:0) → Phosphatidylglycerol (dihexadecanoyl, n-C16:0) + Phosphate in the periplasm. Phosphatidylglycerol phosphate phosphatase (periplasm, n-C16:0) (EC 3.1.3.27), encoded by pgpA or pgpB.
- H2O + Phosphatidylglycerophosphate (dihexadec-9-enoyl, n-C16:1) → Phosphatidylglycerol (dihexadec-9-enoyl, n-C16:1) + Phosphate in the periplasm. Phosphatidylglycerol phosphate phosphatase (periplasm, n-C16:1) (EC 3.1.3.27), encoded by pgpA or pgpB.
- H2O + Phosphatidylglycerophosphate (dioctadecanoyl, n-C18:0) → Phosphatidylglycerol (dioctadecanoyl, n-C18:0) + Phosphate in the periplasm. Phosphatidylglycerol phosphate phosphatase (periplasm, n-C18:0) (EC 3.1.3.27), encoded by pgpA or pgpB.
- H2O + Phosphatidylglycerophosphate (dioctadec-11-enoyl, n-C18:1) → Phosphatidylglycerol (dioctadec-11-enoyl, n-C18:1) + Phosphate in the periplasm. Phosphatidylglycerol phosphate phosphatase (periplasm, n-C18:1) (EC 3.1.3.27), encoded by pgpA or pgpB.
- H2O + Phosphatidylethanolamine (didodecanoyl, n-C12:0) → 2-Acyl-sn-glycero-3-phosphoethanolamine (n-C12:0) + Dodecanoate (n-C12:0) + H+ in the periplasm. Phospholipase A1 (phosphatidylethanolamine, n-C12:0) (periplasm), encoded by pldA.
- H2O + Phosphatidylethanolamine (ditetradecanoyl, n-C14:0) → 2-Acyl-sn-glycero-3-phosphoethanolamine (n-C14:0) + H+ + Tetradecanoate (n-C14:0) in the periplasm. Phospholipase A1 (phosphatidylethanolamine, n-C14:0) (periplasm), encoded by pldA.
- H2O + Phosphatidylethanolamine (ditetradec-7-enoyl, n-C14:1) → 2-Acyl-sn-glycero-3-phosphoethanolamine (n-C14:1) + H+ + Tetradecenoate (n-C14:1) in the periplasm. Phospholipase A1 (phosphatidylethanolamine, n-C14:1) (periplasm), encoded by pldA.
- H2O + Phosphatidylethanolamine (dihexadecanoyl, n-C16:0) → 2-Acyl-sn-glycero-3-phosphoethanolamine (n-C16:0) + H+ + Hexadecanoate (n-C16:0) in the periplasm. Phospholipase A1 (phosphatidylethanolamine, n-C16:0) (periplasm) (EC 3.1.1.32), encoded by pldA.
- H2O + Phosphatidylethanolamine (dihexadec-9enoyl, n-C16:1) → 2-Acyl-sn-glycero-3-phosphoethanolamine (n-C16:1) + H+ + Hexadecenoate (n-C16:1) in the periplasm. Phospholipase A1 (phosphatidylethanolamine, n-C16:1) (periplasm), encoded by pldA.
- H2O + Phosphatidylethanolamine (dioctadecanoyl, n-C18:0) → 2-Acyl-sn-glycero-3-phosphoethanolamine (n-C18:0) + H+ + Octadecanoate (n-C18:0) in the periplasm. Phospholipase A1 (phosphatidylethanolamine, n-C18:0) (periplasm) (EC 3.1.1.32), encoded by pldA.
- H2O + Phosphatidylethanolamine (dioctadec-11-enoyl, n-C18:1) → 2-Acyl-sn-glycero-3-phosphoethanolamine (n-C18:1) + H+ + Octadecenoate (n-C18:1) in the periplasm. Phospholipase A1 (phosphatidylethanolamine, n-C18:1) (periplasm), encoded by pldA.
- H2O + Phosphatidylethanolamine (didodecanoyl, n-C12:0) → 1-Acyl-sn-glycero-3-phosphoethanolamine (n-C12:0) + Dodecanoate (n-C12:0) + H+ in the periplasm. Phospholipase A2 (phosphatidylethanolamine, n-C12:0) (periplasm), encoded by pldA.
- 1-Acyl-sn-glycero-3-phosphoethanolamine (n-C12:0) + H2O → Dodecanoate (n-C12:0) + Sn-Glycero-3-phosphoethanolamine + H+ in the periplasm. Lysophospholipase L1 (2-acylglycerophosphoethanolamine, n-C12:0) (periplasm), encoded by tesA.
- Sn-Glycero-3-phosphoethanolamine + H2O → Ethanolamine + Glycerol 3-phosphate + H+ in the periplasm. Glycerophosphodiester phosphodiesterase (Glycerophosphoethanolamine) (EC 3.1.4.2, 3.1.4.46), encoded by glpQ.
- H2O + Phosphatidylethanolamine (ditetradecanoyl, n-C14:0) → 1-Acyl-sn-glycero-3-phosphoethanolamine (n-C14:0) + H+ + Tetradecanoate (n-C14:0) in the periplasm. Phospholipase A2 (phosphatidylethanolamine, n-C14:0) (periplasm), encoded by pldA.
- 1-Acyl-sn-glycero-3-phosphoethanolamine (n-C14:0) + H2O → Sn-Glycero-3-phosphoethanolamine + H+ + Tetradecanoate (n-C14:0) in the periplasm. Lysophospholipase L1 (2-acylglycerophosphoethanolamine, n-C14:0) (periplasm), encoded by tesA.
- H2O + Phosphatidylethanolamine (ditetradec-7-enoyl, n-C14:1) → 1-Acyl-sn-glycero-3-phosphoethanolamine (n-C14:1) + H+ + Tetradecenoate (n-C14:1) in the periplasm. Phospholipase A2 (phosphatidylethanolamine, n-C14:1) (periplasm), encoded by pldA.
- 1-Acyl-sn-glycero-3-phosphoethanolamine (n-C14:1) + H2O → Sn-Glycero-3-phosphoethanolamine + H+ + Tetradecenoate (n-C14:1) in the periplasm. Lysophospholipase L1 (2-acylglycerophosphoethanolamine, n-C14:1) (periplasm), encoded by tesA.
- H2O + Phosphatidylethanolamine (dihexadecanoyl, n-C16:0) → 1-Acyl-sn-glycero-3-phosphoethanolamine (n-C16:0) + H+ + Hexadecanoate (n-C16:0) in the periplasm. Phospholipase A2 (phosphatidylethanolamine, n-C16:0) (periplasm), encoded by pldA.
- 1-Acyl-sn-glycero-3-phosphoethanolamine (n-C16:0) + H2O → Sn-Glycero-3-phosphoethanolamine + H+ + Hexadecanoate (n-C16:0) in the periplasm. Lysophospholipase L1 (2-acylglycerophosphoethanolamine, n-C16:0) (periplasm), encoded by tesA.
- H2O + Phosphatidylethanolamine (dihexadec-9enoyl, n-C16:1) → 1-Acyl-sn-glycero-3-phosphoethanolamine (n-C16:1) + H+ + Hexadecenoate (n-C16:1) in the periplasm. Phospholipase A2 (phosphatidylethanolamine, n-C16:1) (periplasm), encoded by pldA.
- 1-Acyl-sn-glycero-3-phosphoethanolamine (n-C16:1) + H2O → Sn-Glycero-3-phosphoethanolamine + H+ + Hexadecenoate (n-C16:1) in the periplasm. Lysophospholipase L1 (2-acylglycerophosphoethanolamine, n-C16:1) (periplasm), encoded by tesA.
- H2O + Phosphatidylethanolamine (dioctadecanoyl, n-C18:0) → 1-Acyl-sn-glycero-3-phosphoethanolamine (n-C18:0) + H+ + Octadecanoate (n-C18:0) in the periplasm. Phospholipase A2 (phosphatidylethanolamine, n-C18:0) (periplasm), encoded by pldA.
- 1-Acyl-sn-glycero-3-phosphoethanolamine (n-C18:0) + H2O → Sn-Glycero-3-phosphoethanolamine + H+ + Octadecanoate (n-C18:0) in the periplasm. Lysophospholipase L1 (2-acylglycerophosphoethanolamine, n-C18:0) (periplasm), encoded by tesA.
- H2O + Phosphatidylethanolamine (dioctadec-11-enoyl, n-C18:1) → 1-Acyl-sn-glycero-3-phosphoethanolamine (n-C18:1) + H+ + Octadecenoate (n-C18:1) in the periplasm. Phospholipase A2 (phosphatidylethanolamine, n-C18:1) (periplasm), encoded by pldA.
- 1-Acyl-sn-glycero-3-phosphoethanolamine (n-C18:1) + H2O → Sn-Glycero-3-phosphoethanolamine + H+ + Octadecenoate (n-C18:1) in the periplasm. Lysophospholipase L1 (2-acylglycerophosphoethanolamine, n-C18:1) (periplasm), encoded by tesA.